Thiamine metabolism - Escherichia coli O127:H6 E2348/69 (EPEC)
KEGG pathway ecg00730
Organism: Escherichia coli O127:H6 E2348/69 (EPEC) (Prokaryotes > Bacteria > Enterobacteria > Escherichia)
Genes are placed on KEGG's reference pathway by orthology. The organism may not use every step.
Class: Metabolism > Metabolism of cofactors and vitamins

## Thiamine biosynthesis, prokaryotes, AIR (+ DXP/tyrosine) => TMP/TPP (module M00127, complete in this genome)
Step 1: Sulfur-carrier protein => Adenylyl-[sulfur-carrier protein]. Sulfur-carrier protein + ATP <=> Adenylyl-[sulfur-carrier protein] + Diphosphate (R07459, EC 2.7.7.73). Catalysed by sulfur carrier protein ThiS adenylyltransferase: thiF (E2348C_4299).
Step 2: Adenylyl-[sulfur-carrier protein] => Thiocarboxy-[sulfur-carrier protein]. [Enzyme]-S-sulfanylcysteine + Adenylyl-[sulfur-carrier protein] + Reduced acceptor <=> AMP + Thiocarboxy-[sulfur-carrier protein] + [Enzyme]-cysteine + Acceptor (R07461, EC 2.8.1.4). Catalysed by tRNA uracil 4-sulfurtransferase: thiI (E2348C_0358).
Step 3: New starting compound: L-Tyrosine => Iminoglycine. L-Tyrosine + S-Adenosyl-L-methionine + Reduced acceptor <=> Iminoglycine + 4-Cresol + 5'-Deoxyadenosine + L-Methionine + Acceptor (R10246, EC 4.1.99.19). Catalysed by 2-iminoacetate synthase: thiH (E2348C_4296).
Step 4: 1-Deoxy-D-xylulose 5-phosphate + Iminoglycine + Thiocarboxy-[sulfur-carrier protein] => 2-[(2R,5Z)-2-Carboxy-4-methylthiazol-5(2H)-ylidene]ethyl phosphate. 1-Deoxy-D-xylulose 5-phosphate + Iminoglycine + Thiocarboxy-[sulfur-carrier protein] <=> 2-[(2R,5Z)-2-Carboxy-4-methylthiazol-5(2H)-ylidene]ethyl phosphate + Sulfur-carrier protein + 2 H2O (R10247, EC 2.8.1.10). Catalysed by thiazole synthase: thiG (E2348C_4297).
Step 5: 2-[(2R,5Z)-2-Carboxy-4-methylthiazol-5(2H)-ylidene]ethyl phosphate => 2-(2-Carboxy-4-methylthiazol-5-yl)ethyl phosphate. Reaction R09977. No gene is listed for this step.
Step 6: New starting compound: Aminoimidazole ribotide => 4-Amino-2-methyl-5-(phosphooxymethyl)pyrimidine. Aminoimidazole ribotide + S-Adenosyl-L-methionine <=> 4-Amino-2-methyl-5-(phosphooxymethyl)pyrimidine + 5'-Deoxyadenosine + L-Methionine + Formate + CO (R03472, EC 4.1.99.17). Catalysed by phosphomethylpyrimidine synthase: thiC (E2348C_4301).
Step 7: 4-Amino-2-methyl-5-(phosphooxymethyl)pyrimidine => 4-Amino-5-hydroxymethyl-2-methylpyrimidine diphosphate. ATP + 4-Amino-2-methyl-5-(phosphooxymethyl)pyrimidine <=> ADP + 4-Amino-5-hydroxymethyl-2-methylpyrimidine diphosphate (R04509, EC 2.7.4.7). Catalysed by hydroxymethylpyrimidine/phosphomethylpyrimidine kinase: thiD (E2348C_2248).
Step 8: 4-Amino-5-hydroxymethyl-2-methylpyrimidine diphosphate + 2-(2-Carboxy-4-methylthiazol-5-yl)ethyl phosphate => Thiamin monophosphate. 4-Amino-5-hydroxymethyl-2-methylpyrimidine diphosphate + 2-(2-Carboxy-4-methylthiazol-5-yl)ethyl phosphate <=> Thiamin monophosphate + Diphosphate + CO2 (R10712, EC 2.5.1.3). Catalysed by thiamine-phosphate pyrophosphorylase: thiE (E2348C_4300).
Step 9: Thiamin monophosphate => Thiamin diphosphate. ATP + Thiamin monophosphate <=> ADP + Thiamin diphosphate (R00617, EC 2.7.4.16). Catalysed by thiamine-monophosphate kinase: thiL (E2348C_0352).

## Thiamine salvage pathway, HMP/HET => TMP (module M00899, complete in this genome)
Step 1: 5-(2-Hydroxyethyl)-4-methylthiazole => 4-Methyl-5-(2-phosphooxyethyl)thiazole. ATP + 5-(2-Hydroxyethyl)-4-methylthiazole <=> ADP + 4-Methyl-5-(2-phosphooxyethyl)thiazole (R04448, EC 2.7.1.50). Catalysed by hydroxyethylthiazole kinase: thiM (E2348C_2249).
Step 2: New starting compound: 4-Amino-5-hydroxymethyl-2-methylpyrimidine => 4-Amino-2-methyl-5-(phosphooxymethyl)pyrimidine. ATP + 4-Amino-5-hydroxymethyl-2-methylpyrimidine <=> ADP + 4-Amino-2-methyl-5-(phosphooxymethyl)pyrimidine (R03471, EC 2.7.1.49). Catalysed by hydroxymethylpyrimidine/phosphomethylpyrimidine kinase: thiD.
Step 3: 4-Amino-2-methyl-5-(phosphooxymethyl)pyrimidine => 4-Amino-5-hydroxymethyl-2-methylpyrimidine diphosphate. Reaction R04509 (thiD), as in step 7 of module M00127.
Step 4: 4-Amino-5-hydroxymethyl-2-methylpyrimidine diphosphate + 4-Methyl-5-(2-phosphooxyethyl)thiazole => Thiamin monophosphate. 4-Amino-5-hydroxymethyl-2-methylpyrimidine diphosphate + 4-Methyl-5-(2-phosphooxyethyl)thiazole <=> Diphosphate + Thiamin monophosphate (R03223, EC 2.5.1.3). Catalysed by thiamine-phosphate pyrophosphorylase: thiE.

## Further reactions
  Thiamin monophosphate => Thiamine. Thiamin monophosphate + H2O <=> Thiamine + Orthophosphate (R02135, EC 3.1.3.1, 3.1.3.100). Catalysed by alkaline phosphatase: phoA (E2348C_0319); ribosome biogenesis GTPase / thiamine phosphate phosphatase: rsgA (E2348C_4487).
  Thiamin diphosphate => Thiamin monophosphate. Thiamin diphosphate + H2O <=> Thiamin monophosphate + Orthophosphate (R00615, EC 3.6.1.-). Catalysed by ribosome biogenesis GTPase / thiamine phosphate phosphatase: rsgA.
  Thiamin diphosphate => Thiamin triphosphate. Thiamin diphosphate + ADP <=> Thiamin triphosphate + AMP (R11319, EC 2.7.4.3). Catalysed by adenylate kinase: adk (E2348C_0409).
  Thiamine => Thiamin monophosphate. ATP + Thiamine <=> ADP + Thiamin monophosphate (R02134, EC 2.7.1.89). Catalysed by thiamine kinase: thiK (E2348C_1198).
  D-Glyceraldehyde 3-phosphate + Pyruvate => 1-Deoxy-D-xylulose 5-phosphate. Pyruvate + D-Glyceraldehyde 3-phosphate <=> 1-Deoxy-D-xylulose 5-phosphate + CO2 (R05636, EC 2.2.1.7). Catalysed by 1-deoxy-D-xylulose-5-phosphate synthase: dxs (E2348C_0355).
  [Enzyme]-cysteine + L-Cysteine => [Enzyme]-S-sulfanylcysteine. [Enzyme]-cysteine + L-Cysteine <=> [Enzyme]-S-sulfanylcysteine + L-Alanine (R07460, EC 2.8.1.7). Catalysed by cysteine desulfurase: iscS (E2348C_2813).

## Modules complete in this genome
  Thiamine biosynthesis, prokaryotes, AIR (+ DXP/tyrosine) => TMP/TPP (M00127)
  Thiamine salvage pathway, HMP/HET => TMP (M00899)
